Path2Models BMID000000140347: Thiamine metabolism
Organism: Aggregatibacter actinomycetemcomitans ANH9381
10 reactions and 8 genes.
The model assigns no subsystems; reactions are grouped by the KEGG pathway of their KEGG reaction, so a group may be only a fragment of its pathway. Arrows are two-way because the pipeline did not curate directions.

reaction | equation | compartment | EC | gene rule | PMID
L-cysteine:[ThiI] sulfurtransferase | L-cysteine zwitterion + [Enzyme]-cysteine <=> L-alanine zwitterion + [Enzyme]-S-sulfanylcysteine | intracellular | 2.8.1.7 | ANH9381_1200 | -
R07461 | [Enzyme]-S-sulfanylcysteine + C15813 <=> C15814 | intracellular | - | ANH9381_1759 | -
ATP:4-amino-2-methyl-5-phosphomethylpyrimidine phosphotransferase | 2-Methyl-4-amino-5-hydroxymethylpyrimidine diphosphate + ADP <=> ATP + 4-amino-2-methyl-5-phosphonatomethylpyrimidine(2-) | intracellular | 2.7.4.7 | ANH9381_1476 or MetaCyc_GHNV_1428_MONOMER | -
ATP:4-amino-5-hydroxymethyl-2-methylpyrimidine 5-phosphotransferase | H(+) + ADP + 4-amino-2-methyl-5-phosphonatomethylpyrimidine(2-) <=> ATP + 4-amino-5-hydroxymethyl-2-methylpyrimidine | intracellular | 2.7.1.49 | ANH9381_1476 or MetaCyc_GHNV_1428_MONOMER | -
1-Deoxy-D-xylulose-5-phosphate pyruvate-lyase (carboxylating) | H(+) + pyruvate + D-glyceraldehyde 3-phosphate <=> CO(2) + 1-deoxy-D-xylulose 5-phosphate(2-) | intracellular | 2.2.1.7 | ANH9381_1630 or MetaCyc_GHNV_1575_MONOMER | -
2-(2-carboxy-4-methylthiazol-5-yl)ethyl phosphate isomerase | 2-(2-carboxy-4-methylthiazol-5-yl)ethyl phosphate <=> (R,Z)- 2-(2-carboxy-4-methylthiazol-5(2H)-ylidene)ethyl phosphate | intracellular | 5.3.99.10 | - | -
2-methyl-4-amino-5-hydroxymethylpyrimidine-diphosphate:4-methyl-5-(2-phosphoethyl)-thiazole 2-methyl-4-aminopyridine-5-methenyltransferase | H(+) + 2-Methyl-4-amino-5-hydroxymethylpyrimidine diphosphate + 4-methyl-5-(2-phosphonatooxyethyl)thiazole(2-) <=> diphosphate(3-) + thiamine(1+) monophosphate(2-) | intracellular | 2.5.1.3 | - | -
ATP:thiamin-phosphate phosphotransferase | ATP + thiamine(1+) monophosphate(2-) <=> ADP + Thiamine diphosphate | intracellular | 2.7.4.16 | ANH9381_1324 or MetaCyc_GHNV_1281_MONOMER | -
Thiamin diphosphate phosphohydrolase | H2O + Thiamine diphosphate <=> H(+) + thiamine(1+) monophosphate(2-) + phosphate | intracellular | 3.6.1.15 | ANH9381_1324 | -
ATP:4-methyl-5-(2-hydroxyethyl)-thiazole 2-phosphotransferase | H(+) + ADP + 4-methyl-5-(2-phosphonatooxyethyl)thiazole(2-) <=> ATP + 5-(2-hydroxyethyl)-4-methylthiazole | intracellular | 2.7.1.50 | - | -

Genes: ANH9381_1324, MetaCyc_GHNV_1281_MONOMER, ANH9381_1759, ANH9381_1200, ANH9381_1476, MetaCyc_GHNV_1428_MONOMER, ANH9381_1630, MetaCyc_GHNV_1575_MONOMER